adenosine nucleotides degradation II in an organism or community that the file does not name
Subsystem of SGB_008 (petemeng/metagenomics-best-practices), a genome-scale metabolic model of an organism or community that the file does not name. It holds 11 reactions and 2 genes.
The model file names no subsystems; reactions are grouped by the subsystem or pathway that their identifiers have in BiGG, VMH, KEGG or MetaCyc, so a group may be only a fragment of its pathway.

1. Adenosine:phosphate alpha-D-ribosyltransferase (rxn01138_c0), EC 2.4.2.1
   Phosphate + Adenosine <=> Adenine + Ribose 1-phosphate  (cytosol)
   Genes: SGB_008__k141_40751_2 or SGB_008__k141_55872_6
   KEGG R01561; MetaNetX MNXR103343

2. Deoxyadenosine:orthophosphate ribosyltransferase (rxn01859_c0), EC 2.4.2.1
   Phosphate + Deoxyadenosine <=> Adenine + deoxyribose-1-phosphate  (cytosol)
   Genes: SGB_008__k141_40751_2 or SGB_008__k141_55872_6
   KEGG R02557; MetaNetX MNXR103344

3. Deoxyguanosine:orthophosphate ribosyltransferase (rxn01446_c0), EC 2.4.2.1
   Phosphate + Deoxyguanosine <=> Guanine + deoxyribose-1-phosphate  (cytosol)
   Genes: SGB_008__k141_40751_2 or SGB_008__k141_55872_6
   KEGG R01969; MetaNetX MNXR103346

4. guanosine:phosphate alpha-D-ribosyltransferase (rxn01548_c0), EC 2.4.2.1
   Phosphate + Guanosine <=> Guanine + Ribose 1-phosphate  (cytosol)
   Genes: SGB_008__k141_40751_2 or SGB_008__k141_55872_6
   KEGG R02147; MetaNetX MNXR103345

5. inosine:phosphate alpha-D-ribosyltransferase (rxn01358_c0), EC 2.4.2.1
   Phosphate + Inosine <=> Ribose 1-phosphate + HYXN  (cytosol)
   Genes: SGB_008__k141_40751_2 or SGB_008__k141_55872_6
   KEGG R01863; MetaNetX MNXR103347

6. Deoxyinosine:orthophosphate ribosyltransferase (rxn01985_c0), EC 2.4.2.1
   Phosphate + Deoxyinosine <=> HYXN + deoxyribose-1-phosphate  (cytosol)
   Genes: SGB_008__k141_40751_2 or SGB_008__k141_55872_6
   KEGG R02748; MetaNetX MNXR103348

7. deoxyuridine:orthophosphate 2-deoxy-D-ribosyltransferase (rxn01799_c0), EC 2.4.2.1
   Phosphate + Deoxyuridine <=> deoxyribose-1-phosphate + Uracil  (cytosol)
   Genes: SGB_008__k141_40751_2 or SGB_008__k141_55872_6
   KEGG R02484; MetaNetX MNXR97818

8. purine-nucleoside:phosphate ribosyltransferase (rxn01684_c0), EC 2.4.2.1
   Phosphate + Nebularine <=> Ribose 1-phosphate + Purine  (cytosol)
   Genes: SGB_008__k141_40751_2 or SGB_008__k141_55872_6
   KEGG R08368; MetaNetX MNXR103350

9. N-Ribosylnicotinamide:orthophosphate ribosyltransferase (rxn01646_c0), EC 2.4.2.1
   Phosphate + N-Ribosylnicotinamide => H+ + Ribose 1-phosphate + Nicotinamide  (cytosol)
   Genes: SGB_008__k141_40751_2 or SGB_008__k141_55872_6
   KEGG R02294; MetaNetX MNXR103048

10. Nicotinate D-ribonucleoside:orthophosphate ribosyltransferase (rxn01647_c0), EC 2.4.2.1
   Phosphate + Nicotinate D-ribonucleoside => H+ + Ribose 1-phosphate + Niacin  (cytosol)
   Genes: SGB_008__k141_40751_2 or SGB_008__k141_55872_6
   KEGG R02295; MetaNetX MNXR102011

11. Xanthosine:orthophosphate ribosyltransferase (rxn01649_c0), EC 2.4.2.1
   Phosphate + Xanthosine => Ribose 1-phosphate + XAN  (cytosol)
   Genes: SGB_008__k141_40751_2 or SGB_008__k141_55872_6
   KEGG R02297; MetaNetX MNXR103349

Genes: SGB_008__k141_40751_2, SGB_008__k141_55872_6